Cardiolipin Biosynthesis CL(11:0/i-21:0/25:0/a-25:0) (SMP0263271)

Organism: Mus musculus
Category: Metabolite Pathway / Metabolic

Summary
Cardiolipin (CL) is an important component of the inner mitochondrial membrane where it constitutes about 20% of the total lipid composition. It is essential for the optimal function of numerous enzymes that are involved in mitochondrial energy metabolism (Wikipedia). Cardiolipin biosynthesis occurs mainly in the mitochondria, but there also exists an alternative synthesis route for CDP-diacylglycerol that takes place in the endoplasmic reticulum. This second route may supplement this pathway. All membrane-localized enzymes are coloured dark green in the image. First, dihydroxyacetone phosphate (or glycerone phosphate) from glycolysis is used by the cytosolic enzyme glycerol-3-phosphate dehydrogenase [NAD(+)] to synthesize sn-glycerol 3-phosphate. Second, the mitochondrial outer membrane enzyme glycerol-3-phosphate acyltransferase esterifies an acyl-group to the sn-1 position of sn-glycerol 3-phosphate to form 1-acyl-sn-glycerol 3-phosphate (lysophosphatidic acid or LPA). Third, the enzyme 1-acyl-sn-glycerol-3-phosphate acyltransferase converts LPA into phosphatidic acid (PA or 1,2-diacyl-sn-glycerol 3-phosphate) by esterifying an acyl-group to the sn-2 position of the glycerol backbone. PA is then transferred to the inner mitochondrial membrane to continue cardiolipin synthesis. Fourth, magnesium-dependent phosphatidate cytidylyltransferase catalyzes the conversion of PA into CDP-diacylglycerol. Fifth, CDP-diacylglycerol--glycerol-3-phosphate 3-phosphatidyltransferase synthesizes phosphatidylglycerophosphate (PGP). Sixth, phosphatidylglycerophosphatase and protein-tyrosine phosphatase dephosphorylates PGP to form phosphatidylglycerol (PG). Last, cardiolipin synthase catalyzes the synthesis of cardiolipin by transferring a phosphatidyl group from a second CDP-diacylglycerol to PG. It requires a divalent metal cation cofactor.

References
PMID 3027100, PMID 3755721, PMID 3015943, PMID 1721057, PMID 16682971, PMID 16141072